A KEGG organism pathway
Organism: Pseudomonas sp. W03 (Prokaryotes > Bacteria > other Gammaproteobacteria > Pseudomonas)
Projected from a reference pathway through KEGG orthologs, so not all of it need apply to this organism.

## Reaction sequence 1
1. Oxaloacetate + Propanoyl-CoA <=> 2-Methylcitrate. 2-Methylcitrate + CoA <=> Propanoyl-CoA + Oxaloacetate + H2O (R00931, EC 2.3.3.5). Catalysed by 2-methylcitrate synthase: prpC (SD196_04105).
2. 2-Methylcitrate => 2-Methyl-trans-aconitate. 2-Methylcitrate <=> 2-Methyl-trans-aconitate + H2O (R11263, EC 4.2.1.117). Catalysed by 2-methylcitrate dehydratase (2-methyl-trans-aconitate forming): acnD (SD196_04100).
3. 2-Methyl-trans-aconitate <=> (Z)-But-2-ene-1,2,3-tricarboxylate (R11264, EC 5.3.3.-). Catalysed by 2-methylaconitate isomerase: prpF (SD196_04095).
4. (Z)-But-2-ene-1,2,3-tricarboxylate <=> (2S,3R)-3-Hydroxybutane-1,2,3-tricarboxylate. (2S,3R)-3-Hydroxybutane-1,2,3-tricarboxylate <=> (Z)-But-2-ene-1,2,3-tricarboxylate + H2O (R04425, EC 4.2.1.99). Catalysed by aconitate hydratase 2 / 2-methylisocitrate dehydratase: acnB (SD196_10840); aconitate hydratase A / 2-methylisocitrate dehydratase: acnA (SD196_17620).
5. (2S,3R)-3-Hydroxybutane-1,2,3-tricarboxylate <=> Succinate. (2S,3R)-3-Hydroxybutane-1,2,3-tricarboxylate <=> Pyruvate + Succinate (R00409, EC 4.1.3.30). Catalysed by isocitrate/methylisocitrate lyase: SD196_16380; methylisocitrate lyase: prpB (SD196_04110).
6. Succinate => Fumarate. Quinone + Succinate <=> Hydroquinone + Fumarate (R02164, EC 1.3.5.1). Catalysed by succinate dehydrogenase flavoprotein subunit: sdhA (SD196_16625); succinate dehydrogenase iron-sulfur subunit: SD196_16620; succinate dehydrogenase cytochrome b subunit: sdhC (SD196_16635); succinate dehydrogenase membrane anchor subunit: sdhD (SD196_16630).
7. Fumarate => (S)-Malate. (S)-Malate <=> Fumarate + H2O (R01082, EC 4.2.1.2). Catalysed by fumarate hydratase, class I: SD196_22455; fumarate hydratase, class II: SD196_19840.
8. (S)-Malate => Oxaloacetate. (S)-Malate + NAD+ <=> Oxaloacetate + NADH + H+ (R00342, EC 1.1.1.37). Catalysed by malate dehydrogenase: SD196_05965. Alternatively: (S)-Malate + Quinone <=> Oxaloacetate + Hydroquinone (R00361, EC 1.1.5.4). Catalysed by malate dehydrogenase (quinone): mqo (SD196_14365), mqo (SD196_22300).

## Further reactions
  Propanoyl-CoA <=> Propenoyl-CoA. Electron-transferring flavoprotein + Propanoyl-CoA <=> Reduced electron-transferring flavoprotein + Propenoyl-CoA (R04432, EC 1.3.8.1). Catalysed by butyryl-CoA dehydrogenase: SD196_15835.
  Propenoyl-CoA <=> 3-Hydroxypropionyl-CoA. 3-Hydroxypropionyl-CoA <=> Propenoyl-CoA + H2O (R03045, EC 4.2.1.17). Catalysed by enoyl-CoA hydratase: paaF (SD196_15190); 3-hydroxyacyl-CoA dehydrogenase / enoyl-CoA hydratase / 3-hydroxybutyryl-CoA epimerase: SD196_10570; 3-hydroxyacyl-CoA dehydrogenase / enoyl-CoA hydratase / 3-hydroxybutyryl-CoA epimerase / enoyl-CoA isomerase: fadB (SD196_18795).
  3-Oxopropanoate => Acetyl-CoA. 3-Oxopropanoate + CoA + NAD+ <=> Acetyl-CoA + CO2 + NADH + H+ (R00705, EC 1.2.1.18, 1.2.1.27). Catalysed by malonate-semialdehyde dehydrogenase (acetylating) / methylmalonate-semialdehyde dehydrogenase: SD196_00620, SD196_11475.
  3-Oxopropanoate => Acetyl-CoA. 3-Oxopropanoate + CoA + NADP+ <=> Acetyl-CoA + CO2 + NADPH + H+ (R00706, EC 1.2.1.18). Catalysed by malonate-semialdehyde dehydrogenase (acetylating) / methylmalonate-semialdehyde dehydrogenase: SD196_00620, SD196_11475.
  Propanoyl-CoA <=> Propionyladenylate. Propionyladenylate + CoA <=> AMP + Propanoyl-CoA (R00926, EC 6.2.1.1, 6.2.1.17). Catalysed by acetyl-CoA synthetase: acs (SD196_08535), SD196_15850, acs (SD196_23190); propionyl-CoA synthetase: SD196_04265.
  Propionyladenylate <=> Propanoate. ATP + Propanoate <=> Diphosphate + Propionyladenylate (R01354, EC 6.2.1.1, 6.2.1.17). Catalysed by acetyl-CoA synthetase: acs, SD196_15850; propionyl-CoA synthetase: SD196_04265.
  Propanoyl phosphate <=> Propanoyl-CoA. Propanoyl-CoA + Orthophosphate <=> Propanoyl phosphate + CoA (R00921, EC 2.3.1.8). Catalysed by phosphate acetyltransferase: pta (SD196_22135).
  Thiamin diphosphate + 2-Oxobutanoate => 2-(alpha-Hydroxypropyl)thiamine diphosphate. 2-Oxobutanoate + Thiamin diphosphate <=> 2-(alpha-Hydroxypropyl)thiamine diphosphate + CO2 (R10996, EC 1.2.4.4). Catalysed by 2-oxoisovalerate dehydrogenase E1 component subunit alpha: SD196_11645; 2-oxoisovalerate dehydrogenase E1 component subunit beta: SD196_11640.
  2-(alpha-Hydroxypropyl)thiamine diphosphate + Enzyme N6-(lipoyl)lysine <=> Enzyme N6-(S-propyldihydrolipoyl)lysine + Thiamin diphosphate (R10997, EC 1.2.4.4). Catalysed by 2-oxoisovalerate dehydrogenase E1 component subunit alpha: SD196_11645; 2-oxoisovalerate dehydrogenase E1 component subunit beta: SD196_11640.
  Enzyme N6-(S-propyldihydrolipoyl)lysine => Enzyme N6-(dihydrolipoyl)lysine + Propanoyl-CoA. Propanoyl-CoA + Enzyme N6-(dihydrolipoyl)lysine <=> CoA + Enzyme N6-(S-propyldihydrolipoyl)lysine (R10998, EC 2.3.1.168). Catalysed by 2-oxoisovalerate dehydrogenase E2 component (dihydrolipoyl transacylase): SD196_11635.
  Enzyme N6-(dihydrolipoyl)lysine => Enzyme N6-(lipoyl)lysine. Enzyme N6-(dihydrolipoyl)lysine + NAD+ <=> Enzyme N6-(lipoyl)lysine + NADH + H+ (R07618, EC 1.8.1.4). Catalysed by dihydrolipoyl dehydrogenase: lpdA (SD196_11630), lpdA (SD196_15735), lpdA (SD196_16605).
  Propanoate <=> Propanoyl phosphate. ATP + Propanoate <=> ADP + Propanoyl phosphate (R01353, EC 2.7.2.1). Catalysed by acetate kinase: SD196_22130.
  Propenoyl-CoA => Propanoyl-CoA. Propanoyl-CoA + NADP+ <=> Propenoyl-CoA + NADPH + H+ (R00919, EC 1.3.1.-). Catalysed by acrylyl-CoA reductase (NADPH): SD196_11055.
  3-Oxopropanoate <=> beta-Alanine. L-Alanine + 3-Oxopropanoate <=> Pyruvate + beta-Alanine (R00907, EC 2.6.1.18). Catalysed by beta-alanine--pyruvate transaminase: SD196_00610.
  Acetyl-CoA => Malonyl-CoA. ATP + Acetyl-CoA + HCO3- <=> ADP + Orthophosphate + Malonyl-CoA (R00742, EC 6.4.1.2). Catalysed by acetyl-CoA carboxylase, biotin carboxylase subunit: SD196_02395, accC (SD196_23995); acetyl-CoA carboxylase carboxyl transferase subunit alpha: accA (SD196_20490); acetyl-CoA carboxylase carboxyl transferase subunit beta: accD (SD196_19235); acetyl-CoA carboxylase biotin carboxyl carrier protein: SD196_02390, accB (SD196_23990).
  Malonyl-CoA => Acetyl-CoA. Malonyl-CoA <=> Acetyl-CoA + CO2 (R00233, EC 4.1.1.9). Catalysed by malonyl-CoA decarboxylase: SD196_01480.
  (S)-Methylmalonate semialdehyde => Propanoyl-CoA. (S)-Methylmalonate semialdehyde + CoA + NAD+ <=> Propanoyl-CoA + CO2 + NADH + H+ (R00935, EC 1.2.1.27). Catalysed by malonate-semialdehyde dehydrogenase (acetylating) / methylmalonate-semialdehyde dehydrogenase: SD196_00620, SD196_11475.
  Succinate <=> Succinyl-CoA. ATP + Succinate + CoA <=> ADP + Orthophosphate + Succinyl-CoA (R00405, EC 6.2.1.5). Catalysed by succinyl-CoA synthetase alpha subunit: sucD (SD196_16595); succinyl-CoA synthetase beta subunit: sucC (SD196_16600).

This pathway is Propanoate metabolism - Pseudomonas sp. W03.
KEGG pathway pswo00640
Class: Metabolism > Carbohydrate metabolism

## Modules complete in this genome
  Methylcitrate cycle (M00982)
